One subsystem of 457421.0 (lanl/friendlyNets), a genome-scale metabolic model of Clostridiales bacterium 1_7_47FAA: 7 reactions and 11 genes.
The model file names no subsystems; reactions are grouped by the subsystem or pathway that their identifiers have in BiGG, VMH, KEGG or MetaCyc, so a group may be only a fragment of its pathway.

1. dTTP:alpha-D-glucose-1-phosphate thymidylyltransferase, EC 2.7.7.24
   Glucose-1-phosphate + TTP → PPi + dTDPglucose  (cytosol)
   Genes: EEQ58673.1

2. dTDPglucose 4,6-hydro-lyase, EC 4.2.1.46
   dTDPglucose → H2O + dTDP-4-oxo-6-deoxy-D-glucose  (cytosol)
   Genes: EEQ58672.1 or EEQ56984.1

3. dTDP-4-dehydro-6-deoxy-D-glucose 3,5-epimerase, EC 5.1.3.13
   dTDP-4-oxo-6-deoxy-D-glucose ⇌ dTDP-4-oxo-L-rhamnose  (cytosol)
   Genes: EEQ58638.1

4. dTDP-6-deoxy-L-mannose:NADP+ 4-oxidoreductase, EC 1.1.1.133
   dTDP-rhamnose + NADP ⇌ NADPH + H+ + dTDP-4-oxo-L-rhamnose  (cytosol)
   Genes: EEQ58304.1 or EEQ56751.1 or EEQ58671.1

5. 1D-myo-Inositol 3-phosphate phosphohydrolase, EC 3.1.3.25
   Inositol 3-phosphate + H2O → Phosphate + L-Inositol  (cytosol)
   Genes: EEQ60299.1

6. myo-Inositol:NAD+ 2-oxidoreductase, EC 1.1.1.18
   NAD + L-Inositol ⇌ 2-Inosose + NADH + H+  (cytosol)
   Genes: EEQ60969.1

7. ATP:D-glucose 6-phosphotransferase, EC 2.7.1.1, 2.7.1.2
   ATP + D-Glucose → ADP + H+ + D-glucose-6-phosphate  (cytosol)
   Genes: EEQ58843.1 or EEQ60898.1

Genes: EEQ58638.1, EEQ58672.1, EEQ56984.1, EEQ60969.1, EEQ58673.1, EEQ60299.1, EEQ58843.1, EEQ60898.1, EEQ58304.1, EEQ56751.1, EEQ58671.1

Subsystem: Streptomycin biosynthesis